Cardiolipin Biosynthesis CL(i-15:0/a-17:0/a-21:0/23:0) (PW435784)

Organism: Mus musculus
Category: Metabolic
Propagated by homology from PW374880

Summary:
Cardiolipin (CL) is an important component of the inner mitochondrial membrane where it constitutes about 20% of the total lipid composition. It is essential for the optimal function of numerous enzymes that are involved in mitochondrial energy metabolism (Wikipedia). Cardiolipin biosynthesis occurs mainly in the mitochondria, but there also exists an alternative synthesis route for CDP-diacylglycerol that takes place in the endoplasmic reticulum. This second route may supplement this pathway. All membrane-localized enzymes are coloured dark green in the image. First, dihydroxyacetone phosphate (or glycerone phosphate) from glycolysis is used by the cytosolic enzyme glycerol-3-phosphate dehydrogenase [NAD(+)] to synthesize sn-glycerol 3-phosphate. Second, the mitochondrial outer membrane enzyme glycerol-3-phosphate acyltransferase esterifies an acyl-group to the sn-1 position of sn-glycerol 3-phosphate to form 1-acyl-sn-glycerol 3-phosphate (lysophosphatidic acid or LPA). Third, the enzyme 1-acyl-sn-glycerol-3-phosphate acyltransferase converts LPA into phosphatidic acid (PA or 1,2-diacyl-sn-glycerol 3-phosphate) by esterifying an acyl-group to the sn-2 position of the glycerol backbone. PA is then transferred to the inner mitochondrial membrane to continue cardiolipin synthesis. Fourth, magnesium-dependent phosphatidate cytidylyltransferase catalyzes the conversion of PA into CDP-diacylglycerol. Fifth, CDP-diacylglycerol--glycerol-3-phosphate 3-phosphatidyltransferase synthesizes phosphatidylglycerophosphate (PGP). Sixth, phosphatidylglycerophosphatase and protein-tyrosine phosphatase dephosphorylates PGP to form phosphatidylglycerol (PG). Last, cardiolipin synthase catalyzes the synthesis of cardiolipin by transferring a phosphatidyl group from a second CDP-diacylglycerol to PG. It requires a divalent metal cation cofactor.

Reactions among these elements:
1. Dihydroxyacetone phosphate + NADH => Glycerol 3-phosphate + NAD; enzyme: Glycerol-3-phosphate dehydrogenase [NAD(+)], cytoplasmic (Gpd1)
2. Isopentadecanoyl-CoA + Glycerol 3-phosphate => Coenzyme A + LysoPA(i-15:0/0:0); enzyme: Glycerol-3-phosphate acyltransferase

Proteins:
Glycerol-3-phosphate dehydrogenase [NAD(+)], cytoplasmic (Gpd1, P13707); Glycerol-3-phosphate dehydrogenase [NAD(+)], cytoplasmic (Gpd1, Q5DTS5); 1-Acyl-sn-glycerol-3-phosphate acyltransferase epsilon (Agpat5, Q9D1E8); 1-acyl-sn-glycerol-3-phosphate acyltransferase epsilon (Agpat5, Q8CGN6); Phosphatidate cytidylyltransferase 2 (Cds2, Q99L43); Phosphatidate cytidylyltransferase 2 (Cds2, Q6NSU1); CDP-diacylglycerol--glycerol-3-phosphate 3-phosphatidyltransferase, mitochondrial (Pgs1, Q8BHF7); CDP-diacylglycerol--glycerol-3-phosphate 3-phosphatidyltransferase, mitochondrial (Pgs1, Q8R4R7); Phosphatidylglycerophosphatase and protein-tyrosine phosphatase 1 (Ptpmt1, Q66GT5); Phosphatidylglycerophosphatase and protein-tyrosine phosphatase 1 (Ptpmt1, Q9D622); Glycerol-3-phosphate acyltransferase; Cardiolipin synthase

Genes in the diagram:
Gpam, Crls1

Metabolites:
Anteisoheptadecanoyl-CoA; CDP-DG(i-15:0/a-17:0); Coenzyme A; Cytidine monophosphate; Cytidine triphosphate; Dihydroxyacetone phosphate; Glycerol 3-phosphate; Hydrogen Ion; Isopentadecanoyl-CoA; LysoPA(i-15:0/0:0); NAD; NADH; PG(16:0/16:0); Phosphate; Pyrophosphate; Water